Path2Models BMID000000141228: One carbon pool by folate
Organism: Staphylococcus aureus (strain MSSA476)
21 reactions and 12 genes.
The model assigns no subsystems; reactions are grouped by the KEGG pathway of their KEGG reaction, so a group may be only a fragment of its pathway. Arrows are two-way because the pipeline did not curate directions.

reaction | equation | compartment | EC | gene rule | PMID
5,10-Methylenetetrahydrofolate:dUMP C-methyltransferase | (6R)-5,10-methylenetetrahydrofolate + dUMP ⇌ dTMP + dihydrofolate(2-) | intracellular | 2.1.1.45 | SAS1370 | -
5,6,7,8-tetrahydrofolate:NAD+ oxidoreductase | H(+) + NADH(2-) + dihydrofolate(2-) ⇌ (6S)-5,6,7,8-tetrahydrofolate + NAD(+) | intracellular | 1.5.1.3 | SAS1369 | -
dihydrofolate:NAD+ oxidoreductase | H(+) + NADH(2-) + folate ⇌ dihydrofolate(2-) + NAD(+) | intracellular | 1.5.1.3 | SAS1369 | -
5,6,7,8-tetrahydrofolate:NADP+ oxidoreductase | H(+) + dihydrofolate(2-) + NADPH ⇌ NADP(+) + (6S)-5,6,7,8-tetrahydrofolate | intracellular | 1.5.1.3 | SAS1369 | -
dihydrofolate:NADP+ oxidoreductase | H(+) + NADPH + folate ⇌ dihydrofolate(2-) + NADP(+) | intracellular | 1.5.1.3 | SAS1369 | -
5,10-methylenetetrahydrofolate:NADP+ oxidoreductase | (6R)-5,10-methylenetetrahydrofolate + NADP(+) ⇌ (6R)-5,10-methenyltetrahydrofolate + NADPH | intracellular | 1.5.1.5 | SAS0999 | -
R04326 | H2O + N(1)-(5-phospho-D-ribosyl)glycinamide(1-) + (6R)-5,10-methenyltetrahydrofolate ⇌ 2 H(+) + N(2)-formyl-N(1)-(5-phospho-D-ribosyl)glycinamide(2-) + (6S)-5,6,7,8-tetrahydrofolate | intracellular | 2.1.2.2 | SAS1008 | -
10-Formyltetrahydrofolate:5'-phosphoribosylglycinamide formyltransferase | H(+) + N(2)-formyl-N(1)-(5-phospho-D-ribosyl)glycinamide(2-) + (6S)-5,6,7,8-tetrahydrofolate ⇌ 10-formyltetrahydrofolate(2-) + N(1)-(5-phospho-D-ribosyl)glycinamide(1-) | intracellular | 2.1.2.2 | SAS1008 or SAS1009 or SAS1658 | -
10-Formyltetrahydrofolate:5'-phosphoribosyl-5-amino-4-imidazolecarboxamide formyltransferase | 10-formyltetrahydrofolate(2-) + 5-amino-1-(5-phospho-D-ribosyl)imidazole-4-carboxamide(2-) ⇌ 5-formamido-1-(5-phospho-D-ribosyl)imidazole-4-carboxamide(2-) + (6S)-5,6,7,8-tetrahydrofolate | intracellular | 2.1.2.3 | SAS1009 or SAS1008 or SAS1658 | -
5,10-Methylenetetrahydrofolate:glycine hydroxymethyltransferase | (6R)-5,10-methylenetetrahydrofolate + H2O + glycine ⇌ L-serine + (6S)-5,6,7,8-tetrahydrofolate | intracellular | 2.1.2.1 | SAS2016 or SAS1475 | -
S-aminomethyldihydrolipoylprotein:(6S)-tetrahydrofolate aminomethyltransferase (ammonia-forming) | NH4(+) + dihydrolipoylprotein + (6R)-5,10-methylenetetrahydrofolate ⇌ (6S)-5,6,7,8-tetrahydrofolate + S(8)-aminomethyldihydrolipoylprotein | intracellular | 2.1.2.10 | SAS1475 or SAS2016 | -
10-Formyltetrahydrofolate:L-methionyl-tRNA N-formyltransferase | (6S)-5,6,7,8-tetrahydrofolate + N-formylmethionyl-tRNA(fMet) ⇌ 10-formyltetrahydrofolate(2-) + Met-tRNA(Met) | intracellular | 2.1.2.9 | SAS1150 | -
5,10-Methenyltetrahydrofolate 5-hydrolase (decyclizing) | H2O + (6R)-5,10-methenyltetrahydrofolate ⇌ H(+) + 10-formyltetrahydrofolate(2-) | intracellular | 3.5.4.9, 6.3.4.3 | SAS0999 | -
Formate:tetrahydrofolate ligase (ADP-forming) | ATP + formate + (6S)-5,6,7,8-tetrahydrofolate ⇌ 10-formyltetrahydrofolate(2-) + ADP + phosphate | intracellular | 3.5.4.9, 6.3.4.3 | SAS1658 or SAS1008 or SAS1009 | -
5,6,7,8-tetrahydrofolate:NAD+ oxidoreductase | 2 H(+) + 2 NADH(2-) + folate ⇌ (6S)-5,6,7,8-tetrahydrofolate + 2 NAD(+) | intracellular | 1.5.1.3 | SAS1369 | -
5,10-methylenetetrahydrofolate:NAD+ oxidoreductase | (6R)-5,10-methylenetetrahydrofolate + NAD(+) ⇌ NADH(2-) + (6R)-5,10-methenyltetrahydrofolate | intracellular | 1.5.1.15, 1.5.1.5 | SAS0999 | -
S-Aminomethyldihydrolipoylprotein:(6S)-tetrahydrofolate aminomethyltransferase (ammonia-forming) | H2O + (6R)-5,10-methenyltetrahydrofolate ⇌ H(+) + 5-Formyltetrahydrofolate | intracellular | 2.1.2.10 | SAS1475 | -
5,6,7,8-tetrahydrofolate:NADP+ oxidoreductase | 2 H(+) + 2 NADPH + folate ⇌ 2 NADP(+) + (6S)-5,6,7,8-tetrahydrofolate | intracellular | 1.5.1.3 | SAS1369 | -
5-Formiminotetrahydrofolate:L-glutamate N-formiminotransferase | L-glutamate + 5-formimidoyltetrahydrofolate(2-) ⇌ N-formimidoyl-L-glutamate(1-) + (6S)-5,6,7,8-tetrahydrofolate | intracellular | 2.1.2.5, 4.3.1.4 | SAS2226 | -
5-Methyltetrahydrofolate:L-homocysteine S-methyltransferase | L-methionine zwitterion + (6S)-5,6,7,8-tetrahydrofolate ⇌ homocysteine zwitterion + 5-methyltetrahydrofolate(2-) | intracellular | 2.1.1.13, 2.1.1.14 | SAS0332 or SAS0333 | -
5,10-Methylenetetrahydrofolate:D-alanine 2-hydroxymethyltransferase | D-alanine zwitterion + (6R)-5,10-methylenetetrahydrofolate + H2O ⇌ 2-methylserine zwitterion + (6S)-5,6,7,8-tetrahydrofolate | intracellular | 2.1.2.7 | SAS1475 or SAS2016 | -